One subsystem of DL (cumbof/muODE), a genome-scale metabolic model of an organism or community that the file does not name: 6 reactions and 5 genes.

- Acetyl-CoA + L-Serine → CoA + O-Acetyl-L-serine in the cytosol. acetyl-CoA:L-serine O-acetyltransferase (EC 2.3.1.30), encoded by CP102280_1_1692.
- O-Acetyl-L-serine + H2S → Acetate + L-Cysteine in the cytosol. O3-acetyl-L-serine:hydrogen-sulfide 2-amino-2-carboxyethyltransferase (EC 2.5.1.47), encoded by CP102280_1_2166.
- O-Acetyl-L-serine + H2S2O3 ⇌ H+ + Acetate + S-sulfocysteine in the cytosol. O3-Acetyl-L-serine acetate-lyase (adding hydrogen sulfide) (EC 2.5.1.47), encoded by CP102280_1_2166.
- O-Acetyl-L-serine + Selenide ⇌ H+ + Acetate + L-Selenocysteine in the cytosol. cysteine synthase (Selenide) (EC 2.5.1.47), encoded by CP102280_1_2166.
- O-Acetyl-L-serine + Selenide → H+ + Acetate + Selenocysteine in the cytosol. O3-Acetyl-L-serine acetate-lyase (adding hydrogen sulfide) (EC 2.5.1.47), encoded by CP102280_1_2166.
- O-Acetyl-L-serine + H2S2O3 + trdrd → H+ + Acetate + L-Cysteine + Sulfite + trdox in the cytosol. O3-acetyl-L-serine:thiosulfate 2-amino-2-carboxyethyltransferase (reducing, L-cysteine-forming) (EC 2.5.1.49), encoded by CP102280_1_2162 or CP102280_1_2165 or CP102280_1_2166 or CP102280_1_2430.

Genes: CP102280_1_1692, CP102280_1_2166, CP102280_1_2162, CP102280_1_2165, CP102280_1_2430

Subsystem: L-cysteine biosynthesis I